Pathway: Homologous recombination - Sporosarcina sp. P37
KEGG pathway spop03440
Organism: Sporosarcina sp. P37 (Prokaryotes > Bacteria > Bacilli > Sporosarcina)
Genes are placed on KEGG's reference pathway by orthology. The organism may not use every step.
Class: Genetic Information Processing > Replication and repair

## Genes
  SporoP37_01685: single-stranded-DNA-specific exonuclease RecJ [K07462; EC 3.1.-.-]
  SporoP37_00310: single-stranded DNA-binding protein [K03111]
  SporoP37_09520: single-stranded DNA-binding protein [K03111]
  SporoP37_12060: Single-stranded DNA-binding protein 1 [K03111]
  SporoP37_09625: DNA replication/repair protein RecF [K03629]
  SporoP37_16410: DNA repair protein RecO [K03584]
  SporoP37_09755: recombination protein RecR [K06187]
  SporoP37_14940: recombinase RecA [K03553]
  SporoP37_02885: DNA polymerase I [K02335; EC 2.7.7.7]
  SporoP37_01745: Holliday junction DNA helicase RuvA [K03550]
  SporoP37_01740: Holliday junction DNA helicase RuvB [K03551; EC 5.6.2.4]
  SporoP37_14420: ATP-dependent DNA helicase RecG [K03655; EC 5.6.2.4]
  SporoP37_16160: hypothetical protein [K03581; EC 3.1.11.5]
  SporoP37_02965: hypothetical protein [K02337; EC 2.7.7.7]
  SporoP37_02975: hypothetical protein [K02337; EC 2.7.7.7]
  polC (SporoP37_14785): PolC-type DNA polymerase III [K03763; EC 2.7.7.7]
  SporoP37_09615: DNA polymerase III subunit beta [K02338; EC 2.7.7.7]
  SporoP37_09745: DNA polymerase III subunit gamma/tau [K02343; EC 2.7.7.7]
  SporoP37_16280: DNA polymerase III subunit delta [K02340; EC 2.7.7.7]
  SporoP37_09875: DNA polymerase III subunit delta' [K02341; EC 2.7.7.7]
  SporoP37_03285: DNA polymerase III subunit epsilon [K02342; EC 2.7.7.7]
  SporoP37_06970: hypothetical protein [K02342; EC 2.7.7.7]
  SporoP37_14360: primosomal protein N' [K04066; EC 5.6.2.4]
